A KEGG organism pathway
Organism: Streptomyces sp. MOE7 (Prokaryotes > Bacteria > Actinomycetota > Streptomyces) (part 9 of 9)
Genes are placed on KEGG's reference pathway by orthology. The organism may not use every step.

## Further reactions
  Cob(I)alamin <=> Cobamide coenzyme. ATP + Cob(I)alamin <=> Triphosphate + Cobamide coenzyme (R01492, EC 2.5.1.17). Catalysed by cob(I)alamin adenosyltransferase: STRMOE7_26355; cob(I)alamin adenosyltransferase: STRMOE7_10210.
  Deoxycytidine <=> dCMP. dCMP + H2O <=> Deoxycytidine + Orthophosphate (R01664, EC 3.1.3.5). Catalysed by 5'-nucleotidase: STRMOE7_08410; 5'-nucleotidase: STRMOE7_14795; 5'-nucleotidase / UDP-sugar diphosphatase: STRMOE7_28760.
  Pyridoxal <=> Pyridoxine. Pyridoxine + NADP+ <=> Pyridoxal + NADPH + H+ (R01708, EC 1.1.1.65). Catalysed by pyridoxine 4-dehydrogenase: STRMOE7_05905, STRMOE7_13130.
  Pyridoxal <=> Pyridoxamine. Pyridoxamine + H2O + Oxygen <=> Pyridoxal + Ammonia + Hydrogen peroxide (R01710, EC 1.4.3.5). Catalysed by pyridoxamine 5'-phosphate oxidase: STRMOE7_17195.
  Pyridoxal <=> Pyridoxine. Pyridoxine + Oxygen <=> Pyridoxal + Hydrogen peroxide (R01711, EC 1.4.3.5). Catalysed by pyridoxamine 5'-phosphate oxidase: STRMOE7_17195.
  (R)-S-Lactoylglutathione <=> (R)-Lactate. (R)-S-Lactoylglutathione + H2O <=> Glutathione + (R)-Lactate (R01736, EC 3.1.2.6). Catalysed by hydroxyacylglutathione hydrolase: STRMOE7_08100, STRMOE7_16660, STRMOE7_31030.
  O-Acetyl-L-homoserine <=> L-Homocysteine. O-Acetyl-L-homoserine + Thiosulfate + Thioredoxin + H+ <=> L-Homocysteine + Sulfite + Thioredoxin disulfide + Acetate (R02026). Catalysed by cystathionine gamma-synthase: STRMOE7_24555.
  Imidazole-4-acetaldehyde <=> Imidazole-4-acetate. Imidazole-4-acetaldehyde + NAD+ + H2O <=> Imidazole-4-acetate + NADH + H+ (R04065, EC 1.2.1.3). Catalysed by aldehyde dehydrogenase (NAD+): STRMOE7_09290, STRMOE7_12450, STRMOE7_21880, STRMOE7_24350, STRMOE7_31270.
  N-Methylhistamine <=> Methylimidazole acetaldehyde. N-Methylhistamine + H2O + Oxygen <=> Methylimidazole acetaldehyde + Ammonia + Hydrogen peroxide (R04674, EC 1.4.3.4). Catalysed by monoamine oxidase: STRMOE7_33755.
  Mannitol <=> D-Mannitol 1-phosphate. D-Mannitol 1-phosphate + H2O <=> Mannitol + Orthophosphate (R02167, EC 3.1.3.22). Catalysed by mannitol-1-/sugar-/sorbitol-6-phosphatase: STRMOE7_02640, STRMOE7_08380, STRMOE7_12590.
  Nicotinamide-beta-riboside <=> Nicotinamide. Nicotinamide-beta-riboside + Orthophosphate <=> Nicotinamide + alpha-D-Ribose 1-phosphate (R02294, EC 2.4.2.1). Catalysed by purine-nucleoside phosphorylase: STRMOE7_24370.
  Nicotinamide-beta-riboside <=> Nicotinamide D-ribonucleotide. Nicotinamide D-ribonucleotide + H2O <=> Nicotinamide-beta-riboside + Orthophosphate (R02323, EC 3.1.3.5). Catalysed by 5'-nucleotidase: STRMOE7_08410; 5'-nucleotidase: STRMOE7_14795; 5'-nucleotidase / UDP-sugar diphosphatase: STRMOE7_28760.
  Nicotinamide D-ribonucleotide <=> NAD+. NAD+ + H2O <=> AMP + Nicotinamide D-ribonucleotide (R00103, EC 3.6.1.22). Catalysed by NAD+ diphosphatase: STRMOE7_04040, STRMOE7_25470.
  Nicotinamide D-ribonucleotide <=> NAD+. ATP + Nicotinamide D-ribonucleotide <=> Diphosphate + NAD+ (R00137, EC 2.7.7.18). Catalysed by nicotinate-nucleotide adenylyltransferase: STRMOE7_13735.
  Nicotinamide D-ribonucleotide <=> Nicotinate D-ribonucleotide. Nicotinamide D-ribonucleotide + H2O <=> Nicotinate D-ribonucleotide + Ammonia (R02322, EC 3.5.1.42). Catalysed by nicotinamide-nucleotide amidase: STRMOE7_28045.
  Deoxycytidine <=> Deoxyuridine. Deoxycytidine + H2O <=> Deoxyuridine + Ammonia (R02485, EC 3.5.4.5). Catalysed by cytidine deaminase: STRMOE7_24240.
  Deoxyuridine <=> dUMP. ATP + Deoxyuridine <=> ADP + dUMP (R02099, EC 2.7.1.21). Catalysed by thymidine kinase: STRMOE7_28485.
  Deoxyuridine <=> dUMP. dUMP + H2O <=> Deoxyuridine + Orthophosphate (R02102, EC 3.1.3.5). Catalysed by 5'-nucleotidase: STRMOE7_08410; 5'-nucleotidase: STRMOE7_14795; 5'-nucleotidase / UDP-sugar diphosphatase: STRMOE7_28760.
  Deoxyuridine <=> Uracil. Deoxyuridine + Orthophosphate <=> Uracil + 2-Deoxy-D-ribose 1-phosphate (R02484, EC 2.4.2.4, 2.4.2.1). Catalysed by thymidine phosphorylase: STRMOE7_24245; purine-nucleoside phosphorylase: STRMOE7_24370.
  beta-D-Fructose 6-phosphate <=> alpha-D-Glucose 6-phosphate. alpha-D-Glucose 6-phosphate <=> beta-D-Fructose 6-phosphate (R02740, EC 5.3.1.9). Catalysed by glucose-6-phosphate isomerase: STRMOE7_10490.
  2-Deoxy-D-ribose 5-phosphate <=> D-Glyceraldehyde 3-phosphate. 2-Deoxy-D-ribose 5-phosphate <=> D-Glyceraldehyde 3-phosphate + Acetaldehyde (R01066, EC 4.1.2.4). Catalysed by deoxyribose-phosphate aldolase: STRMOE7_24355.
  2-Deoxy-D-ribose 5-phosphate <=> Deoxyribose. 2-Deoxy-D-ribose 5-phosphate + ADP <=> Deoxyribose + ATP (R02750, EC 2.7.1.15). Catalysed by ribokinase: STRMOE7_12925.
  3-Oxoacyl-[acyl-carrier protein] <=> (3R)-3-Hydroxyacyl-[acyl-carrier protein]. (3R)-3-Hydroxyacyl-[acyl-carrier protein] + NADP+ <=> 3-Oxoacyl-[acyl-carrier protein] + NADPH + H+ (R02767, EC 1.1.1.100). Catalysed by 3-oxoacyl-[acyl-carrier protein] reductase: STRMOE7_02910, STRMOE7_04825, STRMOE7_05765, STRMOE7_08940, STRMOE7_10100, STRMOE7_25755, STRMOE7_29715, STRMOE7_30900, STRMOE7_34755, STRMOE7_35130.
  UDP-N-acetylmuramoyl-L-alanine <=> UDP-N-acetylmuramoyl-L-alanyl-D-glutamate. ATP + UDP-N-acetylmuramoyl-L-alanine + D-Glutamate <=> ADP + Orthophosphate + UDP-N-acetylmuramoyl-L-alanyl-D-glutamate (R02783, EC 6.3.2.9). Catalysed by UDP-N-acetylmuramoylalanine--D-glutamate ligase: STRMOE7_11225.
  UDP-N-acetylmuramoyl-L-alanyl-gamma-D-glutamyl-L-lysine <=> UDPMurNAc(oyl-L-Ala-D-gamma-Glu-L-Lys-D-Ala-D-Ala). ATP + UDP-N-acetylmuramoyl-L-alanyl-gamma-D-glutamyl-L-lysine + D-Alanyl-D-alanine <=> ADP + Orthophosphate + UDPMurNAc(oyl-L-Ala-D-gamma-Glu-L-Lys-D-Ala-D-Ala) (R04573, EC 6.3.2.10). Catalysed by UDP-N-acetylmuramoyl-tripeptide--D-alanyl-D-alanine ligase: STRMOE7_11235.
  UDPMurNAc(oyl-L-Ala-D-gamma-Glu-L-Lys-D-Ala-D-Ala) <=> MurAc(oyl-L-Ala-D-gamma-Glu-L-Lys-D-Ala-D-Ala)-diphospho-undecaprenol. UDPMurNAc(oyl-L-Ala-D-gamma-Glu-L-Lys-D-Ala-D-Ala) + di-trans,poly-cis-Undecaprenyl phosphate <=> UMP + MurAc(oyl-L-Ala-D-gamma-Glu-L-Lys-D-Ala-D-Ala)-diphospho-undecaprenol (R05629, EC 2.7.8.13). Catalysed by phospho-N-acetylmuramoyl-pentapeptide-transferase: STRMOE7_11230.
  MurAc(oyl-L-Ala-D-gamma-Glu-L-Lys-D-Ala-D-Ala)-diphospho-undecaprenol <=> Undecaprenyl-diphospho-N-acetylmuramoyl-(N-acetylglucosamine)-L-alanyl-gamma-D-glutamyl-L-lysyl-D-alanyl-D-alanine. MurAc(oyl-L-Ala-D-gamma-Glu-L-Lys-D-Ala-D-Ala)-diphospho-undecaprenol + UDP-N-acetyl-alpha-D-glucosamine <=> Undecaprenyl-diphospho-N-acetylmuramoyl-(N-acetylglucosamine)-L-alanyl-gamma-D-glutamyl-L-lysyl-D-alanyl-D-alanine + UDP (R05662, EC 2.4.1.227). Catalysed by UDP-N-acetylglucosamine--N-acetylmuramyl-(pentapeptide) pyrophosphoryl-undecaprenol N-acetylglucosamine transferase: STRMOE7_11215, STRMOE7_26540.
  Undecaprenyl-diphospho-N-acetylmuramoyl-(N-acetylglucosamine)-L-alanyl-gamma-D-glutamyl-L-lysyl-D-alanyl-D-alanine <=> Undecaprenyl-diphospho-N-acetylmuramoyl-(N-acetylglucosamine)-L-alanyl-D-isoglutaminyl-L-lysyl-D-alanyl-D-alanine. ATP + Undecaprenyl-diphospho-N-acetylmuramoyl-(N-acetylglucosamine)-L-alanyl-gamma-D-glutamyl-L-lysyl-D-alanyl-D-alanine + Ammonia <=> ADP + Orthophosphate + Undecaprenyl-diphospho-N-acetylmuramoyl-(N-acetylglucosamine)-L-alanyl-D-isoglutaminyl-L-lysyl-D-alanyl-D-alanine (R05030, EC 6.3.5.13). Catalysed by lipid II isoglutaminyl synthase (glutamine-hydrolysing): STRMOE7_35025; lipid II isoglutaminyl synthase (glutamine-hydrolysing): STRMOE7_35030.
  XTP <=> Xanthosine 5'-phosphate. XTP + H2O <=> Xanthosine 5'-phosphate + Diphosphate (R02720, EC 3.6.1.66). Catalysed by XTP/dITP diphosphohydrolase: STRMOE7_15065.
  5-Hydroxyindoleacetaldehyde <=> Serotonin. Serotonin + H2O + Oxygen <=> 5-Hydroxyindoleacetaldehyde + Ammonia + Hydrogen peroxide (R02908, EC 1.4.3.4). Catalysed by monoamine oxidase: STRMOE7_33755.
  Pantetheine <=> Pantetheine 4'-phosphate. ATP + Pantetheine <=> ADP + Pantetheine 4'-phosphate (R02971, EC 2.7.1.33). Catalysed by type I pantothenate kinase: STRMOE7_17455; type III pantothenate kinase: STRMOE7_22085.
  UDP-N-acetylmuramoyl-L-alanine <=> UDP-N-acetylmuramate. ATP + UDP-N-acetylmuramate + L-Alanine <=> ADP + Orthophosphate + UDP-N-acetylmuramoyl-L-alanine (R03193, EC 6.3.2.8). Catalysed by UDP-N-acetylmuramate--alanine ligase: STRMOE7_29635.
  O-Acetyl-L-homoserine <=> L-Cystathionine. O-Acetyl-L-homoserine + L-Cysteine <=> L-Cystathionine + Acetate (R03217, EC 2.5.1.48). Catalysed by cystathionine gamma-synthase: STRMOE7_24555.
  4-Trimethylammoniobutanal <=> 4-Trimethylammoniobutanoate. 4-Trimethylammoniobutanal + NAD+ + H2O <=> 4-Trimethylammoniobutanoate + NADH + H+ (R03283, EC 1.2.1.3). Catalysed by aldehyde dehydrogenase (NAD+): STRMOE7_09290, STRMOE7_12450, STRMOE7_21880, STRMOE7_24350, STRMOE7_31270.
  3-Hydroxyphenylacetate <=> 3,4-Dihydroxyphenylacetate. 3-Hydroxyphenylacetate + Oxygen + NADH + H+ <=> 3,4-Dihydroxyphenylacetate + NAD+ + H2O (R03299, EC 1.14.14.9). Catalysed by 4-hydroxyphenylacetate 3-monooxygenase: STRMOE7_28995.
  2-Carboxy-2,5-dihydro-5-oxofuran-2-acetate <=> 3-Carboxy-cis,cis-muconate (R03307, EC 5.5.1.2). Catalysed by 3-carboxy-cis,cis-muconate cycloisomerase: STRMOE7_29925.
  3-Carboxy-cis,cis-muconate <=> 3,4-Dihydroxybenzoate. 3,4-Dihydroxybenzoate + Oxygen <=> 3-Carboxy-cis,cis-muconate (R01631, EC 1.13.11.3). Catalysed by protocatechuate 3,4-dioxygenase, alpha subunit: STRMOE7_29920; protocatechuate 3,4-dioxygenase, beta subunit: STRMOE7_29915.
  2-Carboxy-2,5-dihydro-5-oxofuran-2-acetate <=> 2-Oxo-2,3-dihydrofuran-5-acetate. 2-Carboxy-2,5-dihydro-5-oxofuran-2-acetate <=> 2-Oxo-2,3-dihydrofuran-5-acetate + CO2 (R03470, EC 4.1.1.44). Catalysed by 4-carboxymuconolactone decarboxylase: STRMOE7_11805; 3-oxoadipate enol-lactonase / 4-carboxymuconolactone decarboxylase: STRMOE7_29930, STRMOE7_30805.
  2',3'-Cyclic AMP <=> 3'-AMP. 2',3'-Cyclic AMP + H2O <=> 3'-AMP (R03537, EC 3.1.4.16). Catalysed by 2',3'-cyclic-nucleotide 2'-phosphodiesterase / 3'-nucleotidase: STRMOE7_10815.
  3'-AMP <=> Adenosine. 3'-AMP + H2O <=> Adenosine + Orthophosphate (R01562, EC 3.1.3.6). Catalysed by 2',3'-cyclic-nucleotide 2'-phosphodiesterase / 3'-nucleotidase: STRMOE7_10815.
  2',3'-Cyclic UMP <=> 3'-UMP. 2',3'-Cyclic UMP + H2O <=> 3'-UMP (R03538, EC 3.1.4.16). Catalysed by 2',3'-cyclic-nucleotide 2'-phosphodiesterase / 3'-nucleotidase: STRMOE7_10815.
  3'-UMP <=> Uridine. 3'-UMP + H2O <=> Uridine + Orthophosphate (R01877, EC 3.1.3.6). Catalysed by 2',3'-cyclic-nucleotide 2'-phosphodiesterase / 3'-nucleotidase: STRMOE7_10815.
  Cyanate <=> Carbamate. Cyanate + H+ + HCO3- <=> CO2 + Carbamate (R03546, EC 4.2.1.104). Catalysed by cyanate lyase: STRMOE7_03065.
  Carbamate <=> Carbamoyl phosphate. ATP + Carbamate <=> ADP + Carbamoyl phosphate (R01395, EC 6.3.5.5). Catalysed by carbamoyl-phosphate synthase large subunit: carB; carbamoyl-phosphate synthase small subunit: STRMOE7_07970.
  D-Allose 6-phosphate <=> D-Allulose 6-phosphate (R09030, EC 5.3.1.6). Catalysed by ribose 5-phosphate isomerase B: STRMOE7_13945.
  L-Selenocysteine <=> L-Alanine + Hydrogen selenide. L-Selenocysteine + Reduced acceptor <=> Hydrogen selenide + L-Alanine + Acceptor (R03599, EC 4.4.1.16). Catalysed by cysteine desulfurase / selenocysteine lyase: STRMOE7_10405, STRMOE7_19100, STRMOE7_36205.
  5,6-Dihydroxyindole <=> Indole-5,6-quinone. 2 5,6-Dihydroxyindole + Oxygen <=> 2 Indole-5,6-quinone + 2 H2O (R04884, EC 1.14.18.1). Catalysed by tyrosinase: STRMOE7_33875.
  2-Dehydro-3-deoxy-L-fuconate <=> L-Fuconate. L-Fuconate <=> 2-Dehydro-3-deoxy-L-fuconate + H2O (R03688, EC 4.2.1.68). Catalysed by L-fuconate dehydratase: STRMOE7_08975.
  Aminoacetone <=> Methylglyoxal. Aminoacetone + H2O + Oxygen <=> Methylglyoxal + Ammonia + Hydrogen peroxide (R02529, EC 1.4.3.21, 1.4.3.4). Catalysed by monoamine oxidase: STRMOE7_33755; primary-amine oxidase: STRMOE7_29705.
  Phylloquinone <=> Phylloquinol. Phylloquinone + NADH + H+ <=> Phylloquinol + NAD+ (R03816, EC 1.6.5.2). Catalysed by NAD(P)H dehydrogenase (quinone): STRMOE7_20655; NAD(P)H dehydrogenase (quinone): STRMOE7_21900, STRMOE7_27400; NAD(P)H dehydrogenase (quinone): STRMOE7_04180, STRMOE7_17905.
  Glutaminyl-tRNA <=> L-Glutamyl-tRNA(Gln). Glutaminyl-tRNA + L-Glutamate + Orthophosphate + ADP <=> L-Glutamyl-tRNA(Gln) + L-Glutamine + ATP + H2O (R03905, EC 6.3.5.7). Catalysed by aspartyl-tRNA(Asn)/glutamyl-tRNA(Gln) amidotransferase subunit A: STRMOE7_04245, STRMOE7_14670, STRMOE7_26980; aspartyl-tRNA(Asn)/glutamyl-tRNA(Gln) amidotransferase subunit B: STRMOE7_26990; aspartyl-tRNA(Asn)/glutamyl-tRNA(Gln) amidotransferase subunit C: STRMOE7_26975.
  2',3'-Cyclic CMP <=> 3'-CMP. 2',3'-Cyclic CMP + H2O <=> 3'-CMP (R03929, EC 3.1.4.16). Catalysed by 2',3'-cyclic-nucleotide 2'-phosphodiesterase / 3'-nucleotidase: STRMOE7_10815.
  3'-CMP <=> Cytidine. 3'-CMP + H2O <=> Cytidine + Orthophosphate (R02370, EC 3.1.3.6). Catalysed by 2',3'-cyclic-nucleotide 2'-phosphodiesterase / 3'-nucleotidase: STRMOE7_10815.
  3-Hydroxyisovaleryl-CoA <=> 3-Methylcrotonyl-CoA. 3-Hydroxyisovaleryl-CoA <=> 3-Methylcrotonyl-CoA + H2O (R04137, EC 4.2.1.17). Catalysed by enoyl-CoA hydratase: STRMOE7_26735; 3-hydroxyacyl-CoA dehydrogenase / enoyl-CoA hydratase / 3-hydroxybutyryl-CoA epimerase: STRMOE7_31700.
  Globoside <=> alpha-D-Galactosyl-(1->4)-beta-D-galactosyl-(1->4)-beta-D-glucosyl-(1<->1)-ceramide. alpha-D-Galactosyl-(1->4)-beta-D-galactosyl-(1->4)-beta-D-glucosyl-(1<->1)-ceramide + N-Acetyl-D-galactosamine <=> Globoside + H2O (R04184, EC 3.2.1.52). Catalysed by hexosaminidase: STRMOE7_15290, STRMOE7_24115.
  alpha-D-Galactosyl-(1->4)-beta-D-galactosyl-(1->4)-beta-D-glucosyl-(1<->1)-ceramide <=> Lactosylceramide. alpha-D-Galactosyl-(1->4)-beta-D-galactosyl-(1->4)-beta-D-glucosyl-(1<->1)-ceramide + H2O <=> D-Galactose + Lactosylceramide (R03618, EC 3.2.1.22). Catalysed by alpha-galactosidase: STRMOE7_06640, STRMOE7_07355, STRMOE7_32220.
  (2S,3S)-3-Hydroxy-2-methylbutanoyl-CoA <=> 2-Methylacetoacetyl-CoA. (2S,3S)-3-Hydroxy-2-methylbutanoyl-CoA + NAD+ <=> 2-Methylacetoacetyl-CoA + NADH + H+ (R04203, EC 1.1.1.35). Catalysed by 3-hydroxyacyl-CoA dehydrogenase / enoyl-CoA hydratase / 3-hydroxybutyryl-CoA epimerase: STRMOE7_31700.
  (2S,3S)-3-Hydroxy-2-methylbutanoyl-CoA <=> 2-Methylbut-2-enoyl-CoA. (2S,3S)-3-Hydroxy-2-methylbutanoyl-CoA <=> 2-Methylbut-2-enoyl-CoA + H2O (R04204, EC 4.2.1.17). Catalysed by enoyl-CoA hydratase: STRMOE7_26735; 3-hydroxyacyl-CoA dehydrogenase / enoyl-CoA hydratase / 3-hydroxybutyryl-CoA epimerase: STRMOE7_31700.
  2-Methylbut-2-enoyl-CoA <=> (S)-2-Methylbutanoyl-CoA. (S)-2-Methylbutanoyl-CoA + Acceptor <=> 2-Methylbut-2-enoyl-CoA + Reduced acceptor (R03172, EC 1.3.8.5, 1.3.8.7). Catalysed by acyl-CoA dehydrogenase: STRMOE7_04680, STRMOE7_09160, STRMOE7_29320, STRMOE7_33745; short-chain 2-methylacyl-CoA dehydrogenase: STRMOE7_14480.
  O-1-Alk-1-enyl-2-acyl-sn-glycero-3-phosphoethanolamine <=> 1-Alkenyl-2-acylglycerol. O-1-Alk-1-enyl-2-acyl-sn-glycero-3-phosphoethanolamine + H2O <=> 1-Alkenyl-2-acylglycerol + Ethanolamine phosphate (R07381, EC 3.1.4.3). Catalysed by phospholipase C: STRMOE7_18220, STRMOE7_30025.
  N-Acetyl-D-galactosaminyl-(N-acetylneuraminyl)-D-galactosyl-D-glucosylceramide <=> GM3. N-Acetyl-D-galactosaminyl-(N-acetylneuraminyl)-D-galactosyl-D-glucosylceramide + H2O <=> GM3 + N-Acetyl-D-galactosamine (R04586, EC 3.2.1.52). Catalysed by hexosaminidase: STRMOE7_15290, STRMOE7_24115.
  GM3 <=> Lactosylceramide. Lactosylceramide + N-Acetylneuraminate <=> GM3 + H2O (R03491, EC 3.2.1.18). Catalysed by sialidase-1: STRMOE7_07000, STRMOE7_31410.
  3-(3-Hydroxyphenyl)propanoic acid <=> 3-(2,3-Dihydroxyphenyl)propanoate. 3-(3-Hydroxyphenyl)propanoic acid + Oxygen + NADH + H+ <=> 3-(2,3-Dihydroxyphenyl)propanoate + H2O + NAD+ (R06786, EC 1.14.13.127). Catalysed by 3-(3-hydroxy-phenyl)propionate hydroxylase: STRMOE7_03330.
  Phenylpropanoate <=> cis-3-(Carboxy-ethyl)-3,5-cyclo-hexadiene-1,2-diol. Phenylpropanoate + Oxygen + NADH + H+ <=> cis-3-(Carboxy-ethyl)-3,5-cyclo-hexadiene-1,2-diol + NAD+ (R06782, EC 1.14.12.19). Catalysed by 3-phenylpropionate/trans-cinnamate dioxygenase ferredoxin reductase component: STRMOE7_11340, STRMOE7_13065, STRMOE7_30630; 3-phenylpropionate/trans-cinnamate dioxygenase ferredoxin component: STRMOE7_05015, STRMOE7_06395, STRMOE7_10415.
  5-Hydroxyindoleacetaldehyde <=> 5-Hydroxyindoleacetate. 5-Hydroxyindoleacetaldehyde + NAD+ + H2O <=> 5-Hydroxyindoleacetate + H+ + NADH (R04903, EC 1.2.1.3). Catalysed by aldehyde dehydrogenase (NAD+): STRMOE7_09290, STRMOE7_12450, STRMOE7_21880, STRMOE7_24350, STRMOE7_31270.
  5-Hydroxykynurenamine <=> 4,6-Dihydroxyquinoline. 5-Hydroxykynurenamine + H2O + Oxygen <=> 4,6-Dihydroxyquinoline + Ammonia + Hydrogen peroxide + H2O (R04908, EC 1.4.3.4). Catalysed by monoamine oxidase: STRMOE7_33755.
  5-Hydroxykynurenamine <=> 5-Hydroxykynurenine. 5-Hydroxykynurenamine + CO2 <=> 5-Hydroxykynurenine (R04909, EC 4.1.1.28). Catalysed by aromatic-L-amino-acid/L-tryptophan decarboxylase: STRMOE7_14900.
  Se-Methyl-L-selenocysteine <=> Methaneselenol. Se-Methyl-L-selenocysteine + H2O <=> Pyruvate + Ammonia + Methaneselenol (R09366, EC 4.4.1.1). Catalysed by cystathionine gamma-lyase: STRMOE7_20120.
  L-Selenocysteine <=> L-Selenocystathionine. O-Phosphorylhomoserine + L-Selenocysteine <=> L-Selenocystathionine + Orthophosphate (R04944, EC 2.5.1.48). Catalysed by cystathionine gamma-synthase: STRMOE7_24555.
  L-Selenocystathionine <=> Selenohomocysteine. L-Selenocystathionine + H2O <=> Selenohomocysteine + Ammonia + Pyruvate (R04941, EC 4.4.1.13). Catalysed by cysteine-S-conjugate beta-lyase: STRMOE7_03090, STRMOE7_04505.
  Selenohomocysteine <=> L-Selenomethionine. Selenohomocysteine + 5-Methyltetrahydropteroyltri-L-glutamate <=> L-Selenomethionine + Tetrahydropteroyltri-L-glutamate (R09365, EC 2.1.1.13, 2.1.1.14). Catalysed by 5-methyltetrahydrofolate--homocysteine methyltransferase: STRMOE7_08905; 5-methyltetrahydropteroyltriglutamate--homocysteine methyltransferase: STRMOE7_29025.
  L-Selenomethionine <=> Methaneselenol. L-Selenomethionine + H2O <=> Methaneselenol + Ammonia + 2-Oxobutanoate (R04770, EC 4.4.1.1). Catalysed by cystathionine gamma-lyase: STRMOE7_20120.
  L-Selenomethionine <=> Selenomethionyl-tRNA(Met). ATP + L-Selenomethionine + tRNA(Met) <=> AMP + Diphosphate + Selenomethionyl-tRNA(Met) (R04773, EC 6.1.1.10). Catalysed by methionyl-tRNA synthetase: STRMOE7_14920, STRMOE7_19410.
  L-Selenocysteine <=> L-Selenocystathionine. O-Succinyl-L-homoserine + L-Selenocysteine <=> L-Selenocystathionine + Succinate (R04946, EC 2.5.1.48). Catalysed by cystathionine gamma-synthase: STRMOE7_24555.
  GA2 <=> Lactosylceramide. GA2 + H2O <=> Lactosylceramide + N-Acetyl-D-galactosamine (R03492, EC 3.2.1.52). Catalysed by hexosaminidase: STRMOE7_15290, STRMOE7_24115.
  2',3'-Cyclic GMP <=> Guanosine 3'-phosphate. 2',3'-Cyclic GMP + H2O <=> Guanosine 3'-phosphate (R05135, EC 3.1.4.16). Catalysed by 2',3'-cyclic-nucleotide 2'-phosphodiesterase / 3'-nucleotidase: STRMOE7_10815.
  Guanosine 3'-phosphate <=> Guanosine. Guanosine 3'-phosphate + H2O <=> Guanosine + Orthophosphate (R02148, EC 3.1.3.6). Catalysed by 2',3'-cyclic-nucleotide 2'-phosphodiesterase / 3'-nucleotidase: STRMOE7_10815.
  trans-3-Chloroacrylic acid <=> trans-3-Chloroallyl aldehyde. trans-3-Chloroallyl aldehyde + H2O <=> trans-3-Chloroacrylic acid + 2 H+ (R05237, EC 1.2.1.3). Catalysed by aldehyde dehydrogenase (NAD+): STRMOE7_09290, STRMOE7_12450, STRMOE7_21880, STRMOE7_24350, STRMOE7_31270.
  trans-3-Chloroallyl aldehyde <=> trans-3-Chloro-2-propene-1-ol. trans-3-Chloro-2-propene-1-ol + NAD+ <=> trans-3-Chloroallyl aldehyde + NADH + H+ (R05233, EC 1.1.1.1). Catalysed by S-(hydroxymethyl)glutathione dehydrogenase / alcohol dehydrogenase: STRMOE7_09285, STRMOE7_12355; alcohol dehydrogenase, propanol-preferring: STRMOE7_02105, STRMOE7_04570.
  cis-3-Chloroacrylic acid <=> cis-3-Chloroallyl aldehyde. cis-3-Chloroallyl aldehyde + H2O <=> cis-3-Chloroacrylic acid + 2 H+ (R05238, EC 1.2.1.3). Catalysed by aldehyde dehydrogenase (NAD+): STRMOE7_09290, STRMOE7_12450, STRMOE7_21880, STRMOE7_24350, STRMOE7_31270.
  cis-3-Chloroallyl aldehyde <=> cis-3-Chloro-2-propene-1-ol. cis-3-Chloro-2-propene-1-ol + NAD+ <=> cis-3-Chloroallyl aldehyde + NADH + H+ (R05234, EC 1.1.1.1). Catalysed by S-(hydroxymethyl)glutathione dehydrogenase / alcohol dehydrogenase: STRMOE7_09285, STRMOE7_12355; alcohol dehydrogenase, propanol-preferring: STRMOE7_02105, STRMOE7_04570.
  Chloroacetic acid <=> Chloroacetaldehyde. Chloroacetaldehyde + NAD+ + H2O <=> Chloroacetic acid + NADH + H+ (R05286, EC 1.2.1.3). Catalysed by aldehyde dehydrogenase (NAD+): STRMOE7_09290, STRMOE7_12450, STRMOE7_21880, STRMOE7_24350, STRMOE7_31270.
  Chloroacetic acid <=> Glycolate. Chloroacetic acid + H2O <=> Glycolate + Hydrochloric acid (R05287, EC 3.8.1.2). Catalysed by 2-haloacid dehalogenase: STRMOE7_36235.
  cis-2-Chloro-4-carboxymethylenebut-2-en-1,4-olide <=> 2-Chloromaleylacetate. cis-2-Chloro-4-carboxymethylenebut-2-en-1,4-olide + H2O <=> 2-Chloromaleylacetate (R05511, EC 3.1.1.45). Catalysed by carboxymethylenebutenolidase: STRMOE7_35770.
  D-Galactarate <=> 5-Dehydro-4-deoxy-D-glucarate. D-Galactarate <=> 5-Dehydro-4-deoxy-D-glucarate + H2O (R05608, EC 4.2.1.42). Catalysed by L-talarate/galactarate dehydratase: STRMOE7_24645.
  Cobalt-precorrin 3 <=> Cobalt-precorrin 4. Cobalt-precorrin 3 + S-Adenosyl-L-methionine <=> Cobalt-precorrin 4 + S-Adenosyl-L-homocysteine (R05809, EC 2.1.1.131). Catalysed by precorrin-2 C20-methyltransferase / precorrin-3B C17-methyltransferase: STRMOE7_19275.
  L-Allothreonine <=> Glycine. L-Allothreonine <=> Glycine + Acetaldehyde (R06171, EC 4.1.2.48). Catalysed by threonine aldolase: STRMOE7_07430.
  (R)-Lipoate <=> Lipoyl-AMP. ATP + (R)-Lipoate <=> Diphosphate + Lipoyl-AMP (R07770, EC 6.3.1.20). Catalysed by lipoate---protein ligase: STRMOE7_30960.
  4-Fluoromuconolactone <=> 2-Maleylacetate. 4-Fluoromuconolactone + H2O <=> 2-Maleylacetate + Hydrofluoric acid (R08121, EC 3.1.1.45). Catalysed by carboxymethylenebutenolidase: STRMOE7_35770.
  1D-chiro-Inositol <=> 1-Keto-D-chiro-inositol. 1D-chiro-Inositol + NAD+ <=> 1-Keto-D-chiro-inositol + NADH + H+ (R09951, EC 1.1.1.369). Catalysed by myo-inositol 2-dehydrogenase / D-chiro-inositol 1-dehydrogenase: STRMOE7_14290, STRMOE7_14320.
  Linamarin <=> Acetone cyanohydrin. Linamarin + H2O <=> Acetone cyanohydrin + beta-D-Glucose (R10040, EC 3.2.1.21). Catalysed by beta-glucosidase: STRMOE7_12895; beta-glucosidase: STRMOE7_13500, STRMOE7_34430.
  Propan-2-ol <=> Acetone. Propan-2-ol + NAD+ <=> Acetone + NADH + H+ (R10703, EC 1.1.1.-). Catalysed by alcohol dehydrogenase: STRMOE7_01765.
  (S)-2-Aminobutanoate <=> 2-Oxobutanoate. (S)-2-Aminobutanoate + 2-Oxoglutarate <=> 2-Oxobutanoate + L-Glutamate (R10991, EC 2.6.1.42). Catalysed by branched-chain amino acid aminotransferase: STRMOE7_08285, STRMOE7_27120.
  (R)-Lipoate <=> Enzyme N6-(lipoyl)lysine. ATP + (R)-Lipoate + [Lipoyl-carrier protein]-L-lysine <=> Protein N6-(lipoyl)lysine + AMP + Diphosphate (R11143, EC 6.3.1.20). Catalysed by lipoate---protein ligase: STRMOE7_30960.
  (R)-Lipoate <=> Lipoylprotein. ATP + (R)-Lipoate + Glycine cleavage system H <=> Lipoylprotein + AMP + Diphosphate (R12433, EC 6.3.1.20). Catalysed by lipoate---protein ligase: STRMOE7_30960.
  Dihydrolipoate <=> Dihydrolipoyl-AMP. ATP + Dihydrolipoate <=> Dihydrolipoyl-AMP + Diphosphate (R12434). Catalysed by lipoate---protein ligase: STRMOE7_30960.
  Bilirubin <=> Biliverdin. Bilirubin + Oxidised coenzyme F420-(gamma-Glu)n <=> Biliverdin + Reduced coenzyme F420-(gamma-Glu)n (R12481, EC 1.3.98.-). Catalysed by F420H(2)-dependent biliverdin reductase: STRMOE7_18850.
  Daidzin <=> Daidzein. Daidzin + H2O <=> Daidzein + beta-D-Glucose (R13051, EC 3.2.1.21). Catalysed by beta-glucosidase: STRMOE7_12895; beta-glucosidase: STRMOE7_13500, STRMOE7_34430.
  2-Aminoethylphosphonate <=> Phosphonoacetaldehyde. 2-Aminoethylphosphonate + Oxygen + H2O <=> Phosphonoacetaldehyde + Ammonia + Hydrogen peroxide (R13389, EC 1.5.3.27). Catalysed by 2-(methylaminoethyl)phosphonate oxidase: STRMOE7_14825.
  Acyl-[acyl-carrier protein] + Malonyl-[acyl-carrier protein] <=> 3-Oxoacyl-[acyl-carrier protein] + CO2 + Acyl-carrier protein (R02768, EC 2.3.1.179). Catalysed by 3-oxoacyl-[acyl-carrier-protein] synthase II: STRMOE7_12865, STRMOE7_19145, STRMOE7_28980, STRMOE7_33200, STRMOE7_34410.

## Other genes on the map
  STRMOE7_16250: acyl-CoA desaturase [K00507; EC 1.14.19.1]
  STRMOE7_19220: acyl-CoA desaturase [K00507; EC 1.14.19.1]
  STRMOE7_26295: ATP synthase F0 subunit A [K02108]
  STRMOE7_26305: F0F1 ATP synthase subunit B [K02109]
  STRMOE7_26300: ATP synthase F0 subunit C [K02110]
  STRMOE7_26315: ATP synthase subunit alpha [K02111; EC 7.1.2.2, 7.2.2.1]
  STRMOE7_26325: F0F1 ATP synthase subunit beta [K02112; EC 7.1.2.2, 7.2.2.1]
  STRMOE7_26310: F0F1 ATP synthase subunit delta [K02113]
  STRMOE7_26330: ATP synthase F1 subunit epsilon [K02114]
  STRMOE7_26320: F0F1 ATP synthase subunit gamma [K02115]
  STRMOE7_01865: ATPase [K02117; EC 7.1.2.2, 7.2.2.1]
  STRMOE7_01870: V-type ATP synthase subunit B [K02118]
  STRMOE7_01845: ATPase [K02123]
  STRMOE7_01850: ATPase [K02124]
  STRMOE7_03440: cytochrome c oxidase subunit I [K02274; EC 7.1.1.9]
  STRMOE7_04420: cytochrome c oxidase subunit I [K02274; EC 7.1.1.9]
  STRMOE7_11555: cytochrome c oxidase subunit I [K02274; EC 7.1.1.9]
  STRMOE7_12520: cytochrome c oxidase subunit I [K02274; EC 7.1.1.9]
  STRMOE7_11560: cytochrome c oxidase subunit II [K02275; EC 7.1.1.9]
  STRMOE7_11535: cytochrome B [K02276; EC 7.1.1.9]
  STRMOE7_25750: glucosamine-6-phosphate deaminase [K02564; EC 3.5.99.6]
  STRMOE7_05960: FAD-dependent oxidoreductase [K03885; EC 1.6.5.9]
  STRMOE7_16065: NADH dehydrogenase [K03885; EC 1.6.5.9]
  STRMOE7_18455: FAD-dependent oxidoreductase [K03885; EC 1.6.5.9]
  STRMOE7_33665: FAD-dependent oxidoreductase [K03885; EC 1.6.5.9]
  STRMOE7_11530: cystathionine beta-lyase [K03889; EC 7.1.1.8]
  STRMOE7_11525: ubiquinol-cytochrome C reductase [K03890; EC 7.1.1.8]
  STRMOE7_04410: ubiquinol-cytochrome c reductase cytochrome b subunit [K03891; EC 7.1.1.8]
  STRMOE7_11520: ubiquinol-cytochrome c reductase cytochrome b subunit [K03891; EC 7.1.1.8]
  STRMOE7_13865: penicillin-binding protein [K05364]
  STRMOE7_19735: penicillin-binding protein [K05364]
  STRMOE7_24445: penicillin-binding protein [K05364]
  STRMOE7_26195: penicillin-binding protein [K05364]
  STRMOE7_24890: penicillin-binding protein [K05366; EC 2.4.99.28, 3.4.16.4]
  STRMOE7_13830: penicillin-binding protein 2 [K05515; EC 3.4.16.4]
  STRMOE7_13380: D-alanyl-D-alanine carboxypeptidase [K07258; EC 3.4.16.4]
  STRMOE7_16935: D-alanyl-D-alanine carboxypeptidase [K07258; EC 3.4.16.4]
  STRMOE7_24005: D-alanyl-D-alanine carboxypeptidase [K07258; EC 3.4.16.4]
  STRMOE7_32035: D-alanyl-D-alanine carboxypeptidase [K07258; EC 3.4.16.4]
  STRMOE7_34075: D-alanyl-D-alanine carboxypeptidase [K07258; EC 3.4.16.4]
  STRMOE7_34290: D-alanyl-D-alanine carboxypeptidase [K07258; EC 3.4.16.4]
  STRMOE7_05055: D-alanyl-D-alanine carboxypeptidase/D-alanyl-D-alanine-endopeptidase [K07259; EC 3.4.16.4, 3.4.21.-]
  STRMOE7_21935: D-alanyl-D-alanine carboxypeptidase/D-alanyl-D-alanine-endopeptidase [K07259; EC 3.4.16.4, 3.4.21.-]
  STRMOE7_16930: hypothetical protein [K14340; EC 2.4.1.-]
  STRMOE7_23620: hypothetical protein [K16937; EC 1.8.5.2]
  STRMOE7_21380: hypothetical protein [K20157; EC 1.14.11.40]
  STRMOE7_06475: acid phosphatase [K21302; EC 3.1.3.64]
  STRMOE7_34820: acid phosphatase [K21302; EC 3.1.3.64]
  STRMOE7_11550: cytochrome C oxidase subunit IV [K27109; EC 7.1.1.9]

This pathway is Metabolic pathways - Streptomyces sp. MOE7.
KEGG pathway stro01100

## Modules complete in this genome
  Serine biosynthesis, glycerate-3P => serine (M00020)
  GABA (gamma-Aminobutyrate) shunt (M00027)
  Riboflavin biosynthesis, plants and bacteria, GTP => riboflavin/FMN/FAD (M00125)
  C10-C20 isoprenoid biosynthesis, bacteria (M00364)
  C10-C20 isoprenoid biosynthesis, archaea (M00365)
  Histidine biosynthesis, PRPP => histidine (M00026)
  Ornithine biosynthesis, glutamate => ornithine (M00028)
  Methionine degradation (M00035)
  De novo purine biosynthesis, PRPP + glutamine => IMP (M00048)
  Adenine ribonucleotide biosynthesis, IMP => ADP,ATP (M00049)
  Guanine ribonucleotide biosynthesis, IMP => GDP,GTP (M00050)
  Pyrimidine ribonucleotide biosynthesis, UMP => UDP/UTP,CDP/CTP (M00052)
  Ectoine biosynthesis, aspartate => ectoine (M00033)
  Deoxyribonucleotide biosynthesis, ADP/GDP/CDP/UDP => dATP/dGTP/dCTP/dUTP (M00053)
  beta-Oxidation, acyl-CoA synthesis (M00086)
  GABA biosynthesis, eukaryotes, putrescine => GABA (M00135)
  Cysteine biosynthesis, homocysteine + serine => cysteine (M00338)
  Succinate dehydrogenase, prokaryotes (M00149)
  Glycolysis, core module involving three-carbon compounds (M00002)
  Gluconeogenesis, oxaloacetate => fructose-6P (M00003)
  Pentose phosphate pathway (Pentose phosphate cycle) (M00004)
  PRPP biosynthesis, ribose-5P => PRPP (M00005)
  Pentose phosphate pathway, oxidative phase, glucose-6P => ribulose-5P (M00006)
  Glycolysis (Embden-Meyerhof pathway), glucose => pyruvate (M00001)
  NAD biosynthesis, aspartate => quinolinate => NAD (M00115)
  Pentose phosphate pathway, non-oxidative phase, fructose-6P => ribose-5P (M00007)
  Proline biosynthesis, glutamate => proline (M00015)
  Lysine biosynthesis, succinyl-DAP pathway, aspartate => lysine (M00016)
  Threonine biosynthesis, aspartate => homoserine => threonine (M00018)
  Coenzyme A biosynthesis, pantothenate => CoA (M00120)
  Cobalamin biosynthesis, cobyrinate a,c-diamide => cobalamin (M00122)
  Biotin biosynthesis, pimeloyl-ACP/CoA => biotin (M00123)
  C5 isoprenoid biosynthesis, non-mevalonate pathway (M00096)
  Lycopene biosynthesis, geranylgeranyl-PP => lycopene (M00097)
  Propanoyl-CoA metabolism, propanoyl-CoA => succinyl-CoA (M00741)
  Assimilatory sulfate reduction, sulfate => H2S (M00176)
  Purine degradation, xanthine => urea (M00546)
  Cytochrome bc1 complex respiratory unit (M00151)
  Cytochrome c oxidase, prokaryotes (M00155)
  Betaine biosynthesis, choline => betaine (M00555)
  Glycine cleavage system (M00621)
  F-type ATPase, prokaryotes and chloroplasts (M00157)
  Phosphate acetyltransferase-acetate kinase pathway, acetyl-CoA => acetate (M00579)
  Leucine biosynthesis, 2-oxoisovalerate => 2-oxoisocaproate (M00432)
  beta-Oxidation (M00087)
  Phosphatidylethanolamine (PE) biosynthesis, PA => PS => PE (M00093)
  Arginine biosynthesis, ornithine => arginine (M00844)
  Siroheme biosynthesis, glutamyl-tRNA => siroheme (M00846)
  Lipoic acid biosynthesis, plants and bacteria, octanoyl-ACP => dihydrolipoyl-E2/H (M00881)
  Proline degradation, proline => glutamate (M00970)
  Proline metabolism (M00972)
  Guanine ribonucleotide degradation, GMP => Urate (M00959)
  Heme biosynthesis, bacteria, glutamyl-tRNA => coproporphyrin III => heme (M00926)
  UDP-GlcNAc biosynthesis, prokaryotes, Fru-6P => UDP-GlcNAc (M00909)
  Adenine ribonucleotide degradation, AMP => Urate (M00958)
  Pyridoxal phosphate biosynthesis, R5P + glyceraldehyde-3P + glutamine => pyridoxal-P (M00916)
  Menaquinone biosynthesis, futalosine pathway (M00930)
  UDP-MurNAc biosynthesis, Fru-6P => UDP-MurNAc (M00995)
  GDP-L-Fuc biosynthesis, GDP-Man => GDP-L-Fuc (M01016)
  Ornithine-ammonia cycle (M00978)
  GDP-D-Rha4N biosynthesis, Fru-6P => GDP-D-Rha4N (M01006)
  GDP-Man biosynthesis, Fru-6P => GDP-Man (M01000)

## Related pathways
  Glycolysis / Gluconeogenesis; Citrate cycle (TCA cycle); Pentose phosphate pathway; Pentose and glucuronate interconversions; Fructose and mannose metabolism; Galactose metabolism; Ascorbate and aldarate metabolism; Fatty acid biosynthesis; Fatty acid degradation; Mycolic acid biosynthesis; Ubiquinone and other terpenoid-quinone biosynthesis; Oxidative phosphorylation; Arginine biosynthesis; Purine metabolism; Pyrimidine metabolism; Alanine, aspartate and glutamate metabolism; Glycine, serine and threonine metabolism; Monobactam biosynthesis; Cysteine and methionine metabolism; Valine, leucine and isoleucine degradation; Valine, leucine and isoleucine biosynthesis; Lysine biosynthesis; Lysine degradation; Penicillin and cephalosporin biosynthesis; Arginine and proline metabolism; Carbapenem biosynthesis; Prodigiosin biosynthesis; Histidine metabolism; Tyrosine metabolism; Phenylalanine metabolism; Chlorocyclohexane and chlorobenzene degradation; Benzoate degradation; Fluorobenzoate degradation; Tryptophan metabolism; Phenylalanine, tyrosine and tryptophan biosynthesis; Novobiocin biosynthesis; Phenazine biosynthesis; beta-Alanine metabolism; Taurine and hypotaurine metabolism; Phosphonate and phosphinate metabolism; Selenocompound metabolism; Cyanoamino acid metabolism; D-Amino acid metabolism; Glutathione metabolism; Starch and sucrose metabolism; Other glycan degradation; Amino sugar and nucleotide sugar metabolism; Streptomycin biosynthesis; Polyketide sugar unit biosynthesis; Acarbose and validamycin biosynthesis; Biosynthesis of various nucleotide sugars; O-Antigen repeat unit biosynthesis; Exopolysaccharide biosynthesis; Peptidoglycan biosynthesis; Teichoic acid biosynthesis; Glycerolipid metabolism; Inositol phosphate metabolism; Glycerophospholipid metabolism; alpha-Linolenic acid metabolism; Sphingolipid metabolism; Pyruvate metabolism; Dioxin degradation; Xylene degradation; Toluene degradation; Chloroalkane and chloroalkene degradation; Naphthalene degradation; Aminobenzoate degradation; Glyoxylate and dicarboxylate metabolism; Nitrotoluene degradation; Propanoate metabolism; Styrene degradation; Butanoate metabolism; C5-Branched dibasic acid metabolism; One carbon pool by folate; Methane metabolism; Carbon fixation by Calvin cycle; Other carbon fixation pathways; Thiamine metabolism; Riboflavin metabolism; Vitamin B6 metabolism; Nicotinate and nicotinamide metabolism; Pantothenate and CoA biosynthesis; Biotin metabolism; Lipoic acid metabolism; Folate biosynthesis; Porphyrin metabolism; Terpenoid backbone biosynthesis; Carotenoid biosynthesis; Pinene, camphor and geraniol degradation; Sesquiterpenoid and triterpenoid biosynthesis; Nitrogen metabolism; Sulfur metabolism; Caprolactam degradation; Degradation of flavonoids; Biosynthesis of various siderophores; Steroid degradation; Biosynthesis of various other secondary metabolites; Biosynthesis of various antibiotics; Biosynthesis of various plant secondary metabolites; Biosynthesis of unsaturated fatty acids; Biosynthesis of siderophore group nonribosomal peptides; Biosynthesis of vancomycin group antibiotics; Biosynthesis of type II polyketide products; Biosynthesis of enediyne antibiotics
